GCA_001077535.2 (dienerlab/2026_strain_course): pyruvate fermentation to propanoate II (acrylate pathway)
Organism: an organism or community that the file does not name
5 reactions and 11 genes.

- Propionate + Lactoyl-CoA ⇌ H+ + L-Lactate + Propionyl-CoA in the cytosol. lactoyl-CoA:propanoate CoA-transferase (EC 2.8.3.1, 2.8.3.8), encoded by CP011968_1_2637 and CP011968_1_2638.
- Acetyl-CoA + Propionate ⇌ Acetate + Propionyl-CoA in the cytosol. Acetyl-CoA:propanoate CoA-transferase (EC 2.8.3.1, 2.8.3.8), encoded by CP011968_1_2637 and CP011968_1_2638.
- Acetate + Lactoyl-CoA ⇌ H+ + L-Lactate + Acetyl-CoA in the cytosol. rxn03798 (EC 2.8.3.1, 2.8.3.8), encoded by CP011968_1_2637 and CP011968_1_2638.
- Lactoyl-CoA → H2O + Acrylyl-CoA in the cytosol. Lactoyl-CoA hydro-lyase (EC 4.2.1.54), encoded by CP011968_1_477 and CP011968_1_478.
- NADH + Acrylyl-CoA → NAD + Propionyl-CoA in the cytosol. acryloyl-CoA reductase (EC 1.3.1.95), encoded by (CP011968_1_1024 or CP011968_1_480 or CP011968_1_852) and (CP011968_1_1025 or CP011968_1_1118 or CP011968_1_481 or CP011968_1_853).

Genes: CP011968_1_2637, CP011968_1_2638, CP011968_1_477, CP011968_1_478, CP011968_1_1024, CP011968_1_480, CP011968_1_852, CP011968_1_1025, CP011968_1_1118, CP011968_1_481, CP011968_1_853